AGORA2 Escherichia coli FRIK1990: Vitamin B6 metabolism
Organism: Escherichia coli FRIK1990
15 reactions and 21 genes.

1. Erythrose 4-phosphate dehydrogenase, EC 1.2.1.72
   D-Erythrose 4-phosphate + H2O + NAD+ ⇌ 4-Phospho-D-erythronate + 2 H+ + NADH  (cytosol)
   Genes: (ECFRIK1990_RS10475 or ECFRIK1990_RS12935) or (ECFRIK1990_RS20070 or WP_000218480.1)
   MetaNetX MNXR1822

2. Erythronate 4-phosphate (4per) dehydrogenase, EC 1.1.1.290
   4-Phospho-D-erythronate + NAD+ ⇌ H+ + NADH + 2-Oxo-3-hydroxy-4-phosphobutanoate  (cytosol)
   Genes: 1005478.3.2941_3.peg
   MetaNetX MNXR4160

3. O-Phospho-4-hydroxy-L-threonine:2-oxoglutarate aminotransferase, EC 2.6.1.52
   L-glutamate + 2-Oxo-3-hydroxy-4-phosphobutanoate ⇌ 2-Oxoglutarate + O-Phospho-4-hydroxy-L-threonine  (cytosol)
   Genes: 1005478.3.1030.peg
   MetaNetX MNXR32039

4. 4-Hydroxy-L-threonine synthase, EC 4.2.3.1
   H2O + O-Phospho-4-hydroxy-L-threonine → 4-Hydroxy-L-threonine + phosphate  (cytosol)
   Genes: ECFRIK1990_RS28300 or WP_000781063.1
   MetaNetX MNXR239

5. NAD-dependent threonine 4-phosphate dehydrogenase, EC 1.1.1.262
   NAD+ + O-Phospho-4-hydroxy-L-threonine ⇌ 2-Amino-3-oxo-4-phosphonooxybutyrate + H+ + NADH  (cytosol)
   Genes: 1005478.3.33_6.peg
   MetaNetX MNXR85368

6. 4-hydroxythreonine-4-phosphate dehydrogenase, EC 1.1.1.262
   2-Amino-3-oxo-4-phosphonooxybutyrate + H+ → 3-Amino-2-oxopropyl phosphate + CO2  (cytosol)
   Genes: ECFRIK1990_RS00180 or WP_000241259.1
   MetaNetX MNXR85587

7. pyridoxine 5-phosphate synthase, EC 2.6.99.2
   3-Amino-2-oxopropyl phosphate + 1-deoxy-D-xylulose 5-phosphate → 2 H2O + H+ + Pyridoxine 5-phosphate + phosphate  (cytosol)
   Genes: 1005478.3.3230.peg
   MetaNetX MNXR8716

8. Pyridoxine 5-Phosphate Oxidase, EC 1.4.3.5
   O2 + Pyridoxine 5-phosphate → Hydrogen peroxide + Pyridoxal 5-phosphate  (cytosol)
   Genes: 1005478.3.2090.peg
   MetaNetX MNXR4138

9. Pyridoxal 5-Phosphate Phosphatase, EC 3.1.3.74
   H2O + Pyridoxal 5-phosphate → phosphate + Pyridoxal  (cytosol)
   Genes: 1005478.3.795_16.peg
   Rhea 20536; KEGG R00173; MetaNetX MNXR103368

10. Pyridoxal Kinase, EC 2.7.1.35
   ATP + Pyridoxal → ADP + H+ + Pyridoxal 5-phosphate  (cytosol)
   Genes: 1005478.3.2088_11.peg or 1005478.3.3081_11.peg
   Rhea 10227; KEGG R00174; MetaNetX MNXR103361

11. pyridoxine 5-phosphate oxidase (anaerboic, EC 1.4.3.5
   NAD+ + Pyridoxine 5-phosphate → H+ + NADH + Pyridoxal 5-phosphate  (cytosol)

12. 4-(phosphonooxy)threonine:NAD oxidoreductase
   NAD+ + O-Phospho-4-hydroxy-L-threonine ⇌ 3-Amino-2-oxopropyl phosphate + CO2 + NADH  (cytosol)
   Genes: ECFRIK1990_RS00180 or WP_000241259.1

13. Pyridoxamine Kinase, EC 2.7.1.35
   ATP + Pyridoxamine → ADP + H+ + Pyridoxamine 5-phosphate  (cytosol)
   Genes: (ECFRIK1990_RS11895 or ECFRIK1990_RS17400) or (ECFRIK1990_RS28295 or WP_000241671.1)
   Rhea 25107; KEGG R02493; MetaNetX MNXR103357

14. Pyridoxamine 5-Phosphate Oxidase, EC 1.4.3.5
   H2O + O2 + Pyridoxamine 5-phosphate → Hydrogen peroxide + Ammonium + Pyridoxal 5-phosphate  (cytosol)
   Genes: ECFRIK1990_RS11905
   MetaNetX MNXR84084

15. Pyridoxine Kinase, EC 2.7.1.35
   ATP + Pyridoxine → ADP + H+ + Pyridoxine 5-phosphate  (cytosol)
   Genes: (ECFRIK1990_RS11895 or ECFRIK1990_RS17400) or (ECFRIK1990_RS28295 or WP_000241671.1)
   Rhea 25111; KEGG R01909; MetaNetX MNXR103362